# Degradation of aromatic compounds - Acidilobus saccharovorans
KEGG pathway asc01220
Organism: Acidilobus saccharovorans (Prokaryotes > Archaea > Thermoproteota > Acidilobus)
Projected from a reference pathway through KEGG orthologs, so not all of it need apply to this organism.
Only part of this genome's gene assignments is listed here.
Class: Pathway map

## Reactions
Phenol => 4-Hydroxybenzoate. 4-Hydroxybenzoate <=> Phenol + CO2 (R01238, EC 4.1.1.61). Catalysed by flavin prenyltransferase: ASAC_0031.
